VcorneaeATCC50505 (maureencarey/paradigm): Exchange and demand reactions
Organism: an organism or community that the file does not name
156 reactions.

Boundary reactions, extracellular, both ways: L-Aspartate; Coprogen; Copper; L-Cysteine; Phosphoethanolamine KDO(2)-lipid (A); Iron (Fe3+); Fe(III)dicitrate; Ferrichrome; Fe-enterobactin; Isethionic acid; Potassium; Sodium; (O16 antigen)x4 core oligosaccharide lipid A; Protoheme C34H30FeN4O4; Putrescine; Tetradecanoate (n-C14:0); Zinc; H+; Aerobactin; Citrate; Cold adapted KDO(2)-lipid (A); Core oligosaccharide lipid A diphosphate; Fe(III)hydroxamate; Enterochelin; Reduced glutathione; Magnesium; Manganese; Molybdate; Phosphate; Sulfate; Sulfoacetate; Trehalose; KDO(2)-lipid IV(A); H2O; Ergosterol; Hexadecanoate (n-C16:0); L-Glutamate; Maltose; L-Proline; D-Ribose; Sulfite; Zymosterol; D-Glucose; Spermidine; D-Xylose; Thiosulfate; Maltoheptaose; Calcium; L-Arginine; D-Methionine; Fe2+; Taurocholic acid; Cys Gly; L-Glutamine; Glycine betaine; Nickel; Two linked disacharide pentapeptide and tripeptide murein units (uncrosslinked, middle of chain); Phosphatidylethanolamine (18:0/18:2(9Z,12Z)); Phosphatidylethanolamine (18:1(11Z)/18:2(9Z,12Z)); Phosphatidylethanolamine (18:1(11Z)/18:3(5Z,9Z,12Z)); Phosphatidylethanolamine (18:1(9Z)/18:1(9Z)); Phosphatidylethanolamine (18:1(9Z)/18:4(5Z,9Z,12Z,15Z)); Phosphatidylglycerophosphate (1-(11Z)-octadecenoyl,2-hexadecanoyl, 18:1(11Z)/16:0); R Acetoin; L-Methionine; Methanesulfonate; Butanesulfonate; (enterobacterial common antigen)x4 core oligosaccharide lipid A; Ethanesulfonate; Generic ferrioxamine-Fe-III; Core oligosaccharide lipid A; KDO(2)-lipid (A); Tungstate; Fecosterol; Salmochelin-S4; Salmochelin-S2-Fe-III; Salmochelin-S4-Fe-III; 1' Phosphoethanolamin lipidIVa; Chromate; Two disacharide linked murein units, pentapeptide corsslinked tripeptide (A2pm->A2pm) (middle of chain); 1-Phosphatidyl-D-myo-inositol (1-(9Z)-octadecenoyl,2-hexadecanoyl, 18:1(9Z)/16:0); Phosphatidylethanolamine (18:0/18:1(9Z)); Phosphatidylethanolamine (18:1(9Z)/18:2(9Z,12Z)); Phosphatidylglycerol (1-(11Z)-octadecenoyl,2-hexadecanoyl, 18:1(11Z)/16:0); Phosphatidylglycerol (1-(9Z)-octadecenoyl,2-hexadecanoyl, 18:1(9Z)/16:0); Phosphatidylglycerophosphate (1-(9Z)-octadecenoyl,2-hexadecanoyl, 18:1(9Z)/16:0); Cob II alamin C62H88CoN13O14P; 4-Amino-4-deoxy-L-arabinose modified core oligosaccharide lipid A; Ferric 2,3-dihydroxybenzoylserine; Episterol; Co2+; Phosphatidylethanolamine (18:0/18:3(5Z,9Z,12Z)); Phosphatidylethanolamine (18:0/18:4(5Z,9Z,12Z,15Z)); Phosphatidylethanolamine (18:1(11Z)/18:1(9Z)); Phosphatidylethanolamine (18:1(11Z)/18:4(5Z,9Z,12Z,15Z)); Phosphatidylethanolamine (18:2(9Z,12Z)/18:3(5Z,9Z,12Z)); Lanosterol; Chitobiose; 1-Phosphatidyl-D-myo-inositol (1-(11Z)-octadecenoyl,2-hexadecanoyl, 18:1(11Z)/16:0); Phosphatidylethanolamine (18:1(9Z)/18:3(5Z,9Z,12Z)); protein; Valyl-Leucyl-Phenylalanine; Cystyl-Leucyl-Threonine; Beta-1,3/1,4-glucan (Barley, n=1500, Glc beta1->3,4 Glc); Aspartyl-Valyl-Asparagine; Isoleucyl-Arginyl-Isoleucine; Arginyl-Seryl-Serine; Tryptophanyl-Threonyl-Isoleucine; Adenosine 3',5'-bisphosphate; Lysyl-Lysyl-Lysine; Isoleucyl-Asparaginyl-Histidine; Leucyl-Asparaginyl-Aspartate; Threonyl-Isoleucyl-Arginine; ADPribose; Threonyl-Asparaginyl-Tyrosine.
Boundary reactions, periplasm, both ways: Phosphatidylglycerol (dihexadec-9-enoyl, n-C16:1); Phosphatidylglycerophosphate (dihexadecanoyl, n-C16:0); Phosphatidylglycerophosphate (dioctadec-11-enoyl, n-C18:1); Two disacharide linked murein units, tripeptide crosslinked tripeptide (A2pm->A2pm) (middle of chain); Two linked disacharide tripeptide murein units (uncrosslinked, middle of chain); Phosphatidylserine (didodecanoyl, n-C12:0); Phosphatidylserine (dihexadecanoyl, n-C16:0); Phosphatidylserine (ditetradec-7-enoyl, n-C14:1); Phosphatidylserine (dihexadec-9-enoyl, n-C16:1); Heptosyl-glucosyl-heptosyl-heptosyl-kdo2-lipidA; Heptosyl-glucosyl-heptosyl-heptosyl-kdo2-lipidA (glucosediamine); 1,2-didodecanoyl-sn-glycerol 3-phosphate; 1,2-dioctadecanoyl-sn-glycerol 3-phosphate; 1,2-dioctadec-11-enoyl-sn-glycerol 3-phosphate; Phosphatidylethanolamine (didodecanoyl, n-C12:0); Phosphatidylethanolamine (dioctadecanoyl, n-C18:0); Phosphatidylethanolamine (dioctadec-11-enoyl, n-C18:1); Phosphatidylglycerol (ditetradec-7-enoyl, n-C14:1); Phosphatidylglycerol (dioctadecanoyl, n-C18:0); Phosphatidylglycerophosphate (ditetradecanoyl, n-C14:0); Phosphatidylserine (ditetradecanoyl, n-C14:0); 1,2-dihexadec-9-enoyl-sn-glycerol 3-phosphate; Phosphatidylserine (dioctadecanoyl, n-C18:0); Phosphatidylethanolamine (ditetradec-7-enoyl, n-C14:1); 1,2-ditetradec-7-enoyl-sn-glycerol 3-phosphate; 1,2-ditetradecanoyl-sn-glycerol 3-phosphate; 1,2-dihexadecanoyl-sn-glycerol 3-phosphate; Periplasmic lipid A binding protein; 1' Phosphoethanolamin lipidIVa; Phosphatidylethanolamine (ditetradecanoyl, n-C14:0); Phosphatidylethanolamine (dihexadecanoyl, n-C16:0); Phosphatidylglycerol (dihexadecanoyl, n-C16:0); Phosphatidylethanolamine (dihexadec-9enoyl, n-C16:1); Phosphatidylglycerophosphate (didodecanoyl, n-C12:0); Phosphatidylglycerol (didodecanoyl, n-C12:0); Phosphatidylglycerophosphate (ditetradec-7-enoyl, n-C14:1); Phosphatidylglycerol (ditetradecanoyl, n-C14:0); Phosphatidylglycerol (dioctadec-11-enoyl, n-C18:1); Phosphatidylglycerophosphate (dihexadec-9-enoyl, n-C16:1); Phosphatidylglycerophosphate (dioctadecanoyl, n-C18:0); Phosphatidylserine (dioctadec-11-enoyl, n-C18:1).